EMBL GEMs Bifidobacterium thermophilum JCM 1207, a genome-scale metabolic model of Bifidobacterium thermophilum JCM 1207: subsystems with one or two reactions
The model file names no subsystems; reactions are grouped by the subsystem or pathway that their identifiers have in BiGG, VMH, KEGG or MetaCyc, so a group may be only a fragment of its pathway.

PHAs Metabolism
1. 3 Hydroxyacyl ACPCoA Transacylase
   (R)-3-Hydroxydodecanoyl-[acyl-carrier protein] + Coenzyme A ⇌ Acyl carrier protein + (R)-3-Hydroxydodecanoyl-CoA  (cytosol)
2. R  Hydroxyacyl CoANADP oxidoreductase
   3-Oxododecanoyl-CoA + H+ + Nicotinamide adenine dinucleotide phosphate - reduced ⇌ Nicotinamide adenine dinucleotide phosphate + (R)-3-Hydroxydodecanoyl-CoA  (cytosol)

Urea cycle and metabolism of amino groups
1. 4-Aminobutyraldehyde:NAD+ oxidoreductase, EC 1.2.1.3
   4-Aminobutanal + H2O + Nicotinamide adenine dinucleotide phosphate → 4-Aminobutanoate + 2 H+ + Nicotinamide adenine dinucleotide phosphate - reduced  (cytosol)

Tyrosine metabolism
1. 4 carboxy 2 hydroxymuconate 6 semialdehyde dehydrogenase, EC 1.2.1.60
   H2O + Nicotinamide adenine dinucleotide + 2-Hydroxy-5-carboxymethylmuconate-Semialdehyde → 2 H+ + Nicotinamide adenine dinucleotide - reduced + 5-Carboxymethyl-2-hydroxymuconate  (cytosol)
2. 2-hydroxyhepta-2,4-diene-1,7-dioate isomerase
   2-Hydroxyhepta-2-4-dienedioate ⇌ 2-Oxohept-3-ene-1,7-dioate  (cytosol)
   Genes: WP_044280858.1

Aminosugars metabolism
1. Phosphoacetylglucosamine mutase, EC 5.4.2.3
   N-Acetyl-D-glucosamine 6-phosphate ⇌ N-Acetyl-D-glucosamine 1-phosphate  (cytosol)
   Genes: WP_044280319.1

Pyruvate Met
1. Acylphosphatase (2), EC 3.6.1.7
   Acetyl phosphate + H2O → Acetate + H+ + Phosphate  (cytosol)
   Genes: WP_044280602.1

Nucleotides
1. Adenylate kinase (d form)
   DAMP + DATP ⇌ 2 DADP  (cytosol)
   Genes: WP_026502388.1
2. Adenylate kinase
   CMP + CTP ⇌ 2 CDP  (cytosol)

Thiamine metabolism
1. 4 amino 5 hydroxymethyl 2 methylpyrimidine synthetase
   5-amino-1-(5-phospho-D-ribosyl)imidazole + 2 H+ → 4-Amino-5-hydroxymethyl-2-methylpyrimidine + Glycolaldehyde + Phosphate  (cytosol)

Purine metabolism (De novo)
1. Phosphoribosylaminoimidazole carboxylase  ATP dependent
   5-amino-1-(5-phospho-D-ribosyl)imidazole + ATP + CO2 + H2O → 5-amino-1-(5-phospho-D-ribosyl)imidazole-4-carboxylate + ADP + 2 H+ + Phosphate  (cytosol)
   Genes: purE [WP_026502227_1] and WP_044279473.1

Glycerolipid metabolism
1. Alcohol dehydrogenase  glycerol  NADP, EC 1.1.1.72
   D-Glyceraldehyde + H+ + Nicotinamide adenine dinucleotide phosphate - reduced → Glycerol + Nicotinamide adenine dinucleotide phosphate  (cytosol)
   Genes: WP_044279703.1 or WP_044280541.1

1 2 Propanediol Catabolism
1. Alcohol dehydrogenase Propanal, EC 1.1.1.202
   H+ + Nicotinamide adenine dinucleotide - reduced + Propanal ⇌ Nicotinamide adenine dinucleotide + 1-Propanol  (cytosol)
   Genes: WP_044279379.1

Redox Metabolism
1. Aldehyde dehydrogenase  formaldehyde  NAD, EC 1.2.1.46
   Formaldehyde + H2O + Nicotinamide adenine dinucleotide → Formate + 2 H+ + Nicotinamide adenine dinucleotide - reduced  (cytosol)
   Genes: WP_044279634.1

beta-Alanine metabolism
1. B alanine pyruvate aminotransferase, EC 2.6.1.18
   Beta-Alanine + Pyruvate ⇌ L-Alanine + Malonate semialdehyde  (cytosol)

Aromatic Compound degradation
1. Benzoylsuccinyl-CoA thiolase
   Coenzyme A + 4 H+ + O-Succinylbenzoyl-CoA ⇌ Succinyl-CoA + Benzoyl-CoA  (cytosol)
2. Succinyl:benzoate CoA transferase
   4 H+ + Succinyl-CoA + Benzoate ⇌ Succinate + Benzoyl-CoA  (cytosol)

Pyrimidine metabolism
1. DCMP deaminase, EC 3.5.4.12
   DCMP + H+ + H2O ⇌ DUMP + Ammonium  (cytosol)
2. DCTP deaminase, EC 3.5.4.13
   CTP + H+ + H2O → Ammonium + UTP  (cytosol)
   Genes: WP_026503032.1

UTP/CTP de novo Synthesis
1. DHORD3, EC 1.3.3.1
   (S)-Dihydroorotate + Menaquinone 6 ⇌ Orotate + Menaquinol 6  (cytosol)

Respiratory chain
1. FADOX
   Flavin adenine dinucleotide reduced + Menaquinone 6 → Flavin adenine dinucleotide oxidized + Menaquinol 6  (cytosol)

Phosphate and sulfur
1. FmnRD dependent monooxygenase  methanesulfonate
   Methanesulfonate + O2 + Flavin mononucleotide reduced → Formaldehyde + FMN + H+ + H2O + Sulfite  (cytosol)

Energy Metabolism
1. Quinon:iron(III) oxidoreductase
   2 Fe3+ [extracellular space] + Ubiquinol [cytosol] → 2 Fe2+ [extracellular space] + 2 H+ [extracellular space] + Ubiquinone [cytosol]
2. Succinate dehydrogenase cytochrome b
   Flavin adenine dinucleotide reduced + Ubiquinone → Flavin adenine dinucleotide oxidized + Ubiquinol  (cytosol)
   Genes: WP_044280079.1

Membrane bioenergetics
1. FMN reductase  NADPH dependent
   FMN + H+ + Nicotinamide adenine dinucleotide phosphate - reduced → Nicotinamide adenine dinucleotide phosphate + Flavin mononucleotide reduced  (cytosol)
   Genes: WP_044280642.1

Galactose metabolism
1. Galactose 1 phosphate uridylyltransferase, EC 2.7.7.64
   Alpha-D-Galactose 1-phosphate + H+ + UTP ⇌ Diphosphate + UDPgalactose  (cytosol)
   Genes: WP_044280090.1
2. Raffinose galactohydrolase, EC 3.2.1.22
   H2O + Raffinose → D-Galactose + Sucrose  (cytosol)
   Genes: WP_044280776.1

Glutamate metabolism
1. Glutamate dehydrogenase (NADP), EC 1.4.1.4
   L-Glutamate + H2O + Nicotinamide adenine dinucleotide phosphate ⇌ 2-Oxoglutarate + H+ + Nicotinamide adenine dinucleotide phosphate - reduced + Ammonium  (cytosol)
   Genes: WP_044280726.1
2. Glutaminase, EC 6.3.5.5
   L-Glutamine + H2O → L-Glutamate + Ammonium  (periplasm)
   Genes: WP_044280820.1

Glyoxylate Metabolism
1. Glycerate kinase, EC 2.7.1.31
   ATP + (R)-Glycerate → 3-Phospho-D-glycerate + ADP + H+  (cytosol)
   Genes: WP_081885598.1

Glyoxylate and dicarboxylate metabolism
1. Glycolate oxidase, EC 1.1.3.15
   Glycolate + O2 → Glyoxylate + Hydrogen peroxide  (cytosol)
   Genes: WP_081885593.1

Butanoate metabolism
1. HCO3 equilibration reaction, EC 4.2.1.1
   CO2 + H2O ⇌ H+ + Bicarbonate  (cytosol)
   Genes: WP_044280723.1 (can also be spontaneous)

Transport, Outer Membrane
1. 4-hydroxyphenylacetate transport via diffusion (extracellular to periplasm)
   4-Hydroxyphenylacetate [extracellular space] ⇌ 4-Hydroxyphenylacetate [periplasm]
   Genes: WP_044279784.1
2. Uridine transport via diffusion (extracellular to periplasm)
   Uridine [extracellular space] ⇌ Uridine [periplasm]

Glycine, serine, alanine, and threonine metabolism
1. HSDx, EC 1.1.1.3
   L-Homoserine + Nicotinamide adenine dinucleotide ⇌ L-Aspartate 4-semialdehyde + H+ + Nicotinamide adenine dinucleotide - reduced  (cytosol)
   Genes: WP_044280840.1
2. Threonine aldolase, EC 4.1.2.5
   L-Threonine → Acetaldehyde + Glycine  (cytosol)
   Genes: WP_044280697.1

Central Metabolism
1. Inositol 2-dehydrogenase, EC 1.1.1.18
   Myo-Inositol + Nicotinamide adenine dinucleotide → H+ + Nicotinamide adenine dinucleotide - reduced + 2-Inosose  (cytosol)
   Genes: WP_044279784.1

Starch and sucrose metabolism
1. Alpha glucosidase, EC 3.2.1.20
   H2O + Maltose → 2 D-Glucose  (cytosol)
   Genes: WP_044280425.1 or WP_044280634.1 or WP_044280757.1

Inositol phosphate metabolism
1. Myo Inositol 1 phosphate synthase, EC 5.5.1.4
   D-Glucose 6-phosphate → 1D-myo-Inositol 1-phosphate  (cytosol)
   Genes: WP_026503347.1

Wood Ljungadhl Pathway
1. 5,10-methylenetetrahydrofolate reductase (Ferredoxin) Electron bifurcating
   H+ + 5,10-Methylenetetrahydrofolate + 2 Nicotinamide adenine dinucleotide - reduced + Ferredoxin (oxidized form 4:2) ⇌ 5-Methyltetrahydrofolate + 2 Nicotinamide adenine dinucleotide + Ferredoxin (reduced form 4:2)  (cytosol)

NAD Metabolism
1. Nicotinate-mononucleotide adenylyltransferase, EC 6.3.5.1
   ATP + Deamino-NAD+ + L-Glutamine + H2O → AMP + L-Glutamate + H+ + Nicotinamide adenine dinucleotide + Diphosphate  (cytosol)
   Genes: WP_044280173.1

Nicotinate and nicotinamide metabolism
1. NAPRTase, EC 2.4.2.11
   H+ + Nicotinate + 5-Phospho-alpha-D-ribose 1-diphosphate → Nicotinate D-ribonucleotide + Diphosphate  (cytosol)
   Genes: WP_044280049.1

Biomass and maintenance functions
1. Nucleoside-triphosphatase (ATP), EC 3.6.4.9
   ATP + H2O → ADP + H+ + Phosphate  (cytosol)
   Genes: WP_044280627.1 or WP_081885496.1
2. ATP maintenance requirement, EC 3.6.1.15, 3.6.1.3, 3.6.1.5
   ATP + H2O → ADP + H+ + Phosphate  (cytosol)
   Genes: none (spontaneous)

Nitrite metabolism
1. NTRARz
   Nitrate + Reduced thioredoxin → H2O + Nitrite + Oxidized thioredoxin  (cytosol)
   Genes: WP_033492920.1

Amino Acid Metabolism
1. Pyridoxal-5-phosphate synthase
   Glyceraldehyde 3-phosphate + L-Glutamine + Alpha-D-Ribose 5-phosphate → L-Glutamate + H+ + 3 H2O + Phosphate + Pyridoxal 5'-phosphate  (cytosol)
   Genes: pdxS [WP_015449602_1] and WP_044280689.1
2. Ornithine transacetylase, EC 2.3.1.35
   N2-Acetyl-L-ornithine + L-Glutamate ⇌ N-Acetyl-L-glutamate + Ornithine  (cytosol)
   Genes: WP_044279350.1 or WP_044280174.1

Folate biosynthesis
1. PABB, EC 2.6.1.85
   Chorismate + Ammonium → 4-amino-4-deoxychorismate + H2O  (cytosol)

Sulfur metabolism
1. PAPSSH, EC 3.6.2.2
   H2O + 3'-Phosphoadenylyl sulfate → 2 H+ + Adenosine 3',5'-bisphosphate + Sulfate  (cytosol)
2. Sulfite reductase (menaquinol) periplasmic
   3 Menaquinol 8 [cytosol] + 2 H+ [periplasm] + Sulfite [periplasm] → 3 Menaquinone 8 [cytosol] + 3 H2O [periplasm] + Hydrogen sulfide [periplasm]

TCA cycle
1. Pyruvate carboxylase, EC 6.4.1.1
   ATP + Bicarbonate + Pyruvate → ADP + H+ + Oxaloacetate + Phosphate  (cytosol)
   Genes: WP_044280180.1

Respiration
1. Polyphosphate kinase
   ATP + Diphosphate → ADP + Inorganic triphosphate  (cytosol)
   Genes: WP_044279381.1 or WP_044280489.1
2. Polyphosphate kinase
   ATP + Phosphate → ADP + Diphosphate  (cytosol)
   Genes: WP_044279381.1

Nucleotides and nucleic acids
1. Phosphoribosylaminoimidazole synthetase, EC 6.3.3.1
   ATP + 2-(Formamido)-N1-(5-phospho-D-ribosyl)acetamidine → ADP + 5-amino-1-(5-phospho-D-ribosyl)imidazole + H+ + Phosphate  (cytosol)
   Genes: WP_044279464.1

Starch metabolism
1. Pullulane hydrolysis by alpha-1,6 pullulanase and ?
   399 H2O + Pullulan (n=1200 repeat units, alpha-1,4 and alph-1,6 bounds) → 400 Maltotriose  (extracellular space)
   Genes: WP_044279912.1

Raffinose Metabolism
1. Raffinose hydrolyzing enzyme, EC 3.2.1.26
   H2O + Raffinose → D-Fructose + Melibiose  (cytosol)
   Genes: WP_044279562.1

Lipopolysaccharide biosynthesis
1. DTDP-4-dehydrorhamnose reductase, EC 1.1.1.133
   DTDP-L-rhamnose + Nicotinamide adenine dinucleotide phosphate ⇌ DTDP-4-dehydro-6-deoxy-L-mannose + H+ + Nicotinamide adenine dinucleotide phosphate - reduced  (cytosol)
   Genes: WP_044280665.1

Cofactor and Prosthetic Group Metabolism
1. Hydrogen peroxide reductase (thioredoxin), EC 1.11.1.16
   Hydrogen peroxide + Reduced thioredoxin → 2 H2O + Oxidized thioredoxin  (cytosol)
   Genes: (WP_026502845.1 and WP_033492920.1) or (WP_026502845.1 and WP_044280609.1)

ATP-driven transport
1. L-threonine transport via ABC system
   ATP [cytosol] + H2O [cytosol] + L-Threonine [extracellular space] → ADP [cytosol] + H+ [cytosol] + Phosphate [cytosol] + L-Threonine [cytosol]
   Genes: WP_026503121.1 and CQR48_RS01050 [WP_029576101_1] and WP_044280438.1 and WP_044280440.1 and WP_044280442.1

Nucleotide interconversion
1. TMDSf, EC 2.1.1.45
   DUMP + Reduced FMN + 5,10-Methylenetetrahydrofolate → DTMP + FMN + 5,6,7,8-Tetrahydrofolate  (cytosol)

Amino acids and related molecules
1. Tryptophanase  L cysteine, EC 4.4.1.1, 4.4.1.28, 4.4.1.8
   L-Cysteine + H2O → H+ + Hydrogen sulfide + Ammonium + Pyruvate  (cytosol)
   Genes: WP_044280308.1

Tryptophan metabolism
1. Tryptophan transaminase, EC 2.6.1.27
   2-Oxoglutarate + L-Tryptophan ⇌ L-Glutamate + Indolepyruvate  (cytosol)
   Genes: WP_044279644.1 or WP_044280696.1 or WP_081885560.1